Lactobacillus plantarum CMPG5300 (Tjmoutinho/Lactobacillus): Nicotinate and nicotinamide metabolism
Organism: Lactiplantibacillus plantarum CMPG5300
8 reactions and 9 genes.
The model file names no subsystems; reactions are grouped by the subsystem or pathway that their identifiers have in BiGG, VMH, KEGG or MetaCyc, so a group may be only a fragment of its pathway.

1. Nicotinamide amidohydrolase (rxn00938_c), EC 3.5.1.19, 3.5.1.4
   H2O + Nicotinamide => NH3 + Niacin  (cytosol)
   Genes: 1304889_._3_._peg_._2259

2. Nicotinate D-ribonucleotide:diphosphate phosphoribosyltransferase (rxn01265_c), EC 2.4.2.11
   PPi + Nicotinate ribonucleotide <=> PRPP + Niacin  (cytosol)
   Genes: 1304889_._3_._peg_._2389 or 1304889_._3_._peg_._497

3. Nicotinate-nucleotide:pyrophosphate phosphoribosyltransferase (carboxylating) (rxn02402_c), EC 2.4.2.19
   H+ + PRPP + Quinolinate => CO2 + PPi + Nicotinate ribonucleotide  (cytosol)
   Genes: 1304889_._3_._peg_._946

4. ATP:nicotinamide-nucleotide adenylyltransferase (rxn02155_c), EC 2.7.7.1, 2.7.7.18
   ATP + Nicotinate ribonucleotide <=> PPi + Deamido-NAD  (cytosol)
   Genes: 1304889_._3_._peg_._1340 or 1304889_._3_._peg_._1340

5. deamido-NAD+:ammonia ligase (AMP-forming) (rxn00138_c), EC 6.3.1.5, 6.3.5.1
   ATP + NH3 + Deamido-NAD => NAD + PPi + AMP + 2 H+  (cytosol)
   Genes: 1304889_._3_._peg_._498

6. ATP:N-ribosylnicotinamide 5'-phosphotransferase (rxn01671_c), EC 2.7.1.22
   ATP + N-Ribosylnicotinamide <=> ADP + H+ + Nicotinamide ribonucleotide  (cytosol)
   Genes: 1304889_._3_._peg_._1764 or 1304889_._3_._peg_._688

7. ATP:nicotinamide-nucleotide adenylyltransferase (rxn00105_c), EC 2.7.7.1, 2.7.7.18
   ATP + Nicotinamide ribonucleotide <=> NAD + PPi  (cytosol)
   Genes: 1304889_._3_._peg_._1340

8. ATP:NAD+ 2'-phosphotransferase (rxn00077_c), EC 2.7.1.23
   ATP + NAD <=> NADP + ADP + H+  (cytosol)
   Genes: 1304889_._3_._peg_._1937

Genes: 1304889_._3_._peg_._946, 1304889_._3_._peg_._2259, 1304889_._3_._peg_._1340, 1304889_._3_._peg_._2389, 1304889_._3_._peg_._497, 1304889_._3_._peg_._1764, 1304889_._3_._peg_._688, 1304889_._3_._peg_._1937, 1304889_._3_._peg_._498